Chloroalkane and chloroalkene degradation in Phascolarctobacterium faecium
Subsystem of 33025.13 (emmamglass/ProbioticsAndWomensHealth), a genome-scale metabolic model of Phascolarctobacterium faecium. It holds 4 reactions and 10 genes.
The model file names no subsystems; reactions are grouped by the subsystem or pathway that their identifiers have in BiGG, VMH, KEGG or MetaCyc, so a group may be only a fragment of its pathway.
Identifiers like ava:Ava_4029 are KEGG genes, often of other species, which seem to stand in for this genome's matching genes.

- Ethyne + H2O + ATP + H+ + Reducedferredoxin <=> Ethylene + ADP + Phosphate + Oxidizedferredoxin in the cytosol. Reduced Ferredoxin:Acetylene Oxidoreductase (Atp-Hydrolysing) (EC 1.18.6.1), encoded by ava:Ava_4029 or pfac:PFJ30894_01790 or pfac:PFJ30894_01861 or pfac:PFJ30894_01789 or rpe:RPE_3190 or sgy:Sgly_2773 or rcp:RCAP_rcc02236 or ceu:A7L45_06260.
- cis-3-Chloro-2-propene-1-ol + NAD <=> cis-3-Chloroallyl aldehyde + NADH + H+ in the cytosol. cis-3-Chloro-2-propene-1-ol:NAD+ oxidoreductase (EC 1.1.1.1), encoded by gao:A2G06_10135.
- H2O + cis-3-Chloroallyl aldehyde => cis-3-Chloroacrylic acid + 3 H+ in the cytosol. rxn06890 (EC 1.2.1.3), encoded by pfac:PFJ30894_02036.
- 2-Chloroethanal + H2O + NAD <=> Chloroacetic acid + NADH + 2 H+ in the cytosol. Chloroacetaldehyde:NAD+ oxidoreductase (EC 1.2.1.-, 1.2.1.3), encoded by pfac:PFJ30894_02036.